One subsystem of Path2Models BMID000000140548, a genome-scale metabolic model of Staphylococcus pseudintermedius (strain HKU10-03): 9 reactions and 11 genes.
The model assigns no subsystems; reactions are grouped by the KEGG pathway of their KEGG reaction, so a group may be only a fragment of its pathway. Arrows are two-way because the pipeline did not curate directions.

reaction | equation | compartment | EC | gene rule | PMID
Acetyl-CoA:acetyl-CoA C-acetyltransferase | CoA + acetoacetyl-CoA(4-) ⇌ 2 acetyl-CoA(4-) | intracellular | 2.3.1.16, 2.3.1.9 | SPSINT_0260 | -
D-Lysine:2-oxocarboxylate aminotransferase | a 2-oxocarboxylate + D-lysinium(1+) ⇌ a D-amino acid + 6-amino-2-oxohexanoic acid zwitterion | intracellular | 2.6.1.21 | SPSINT_1517 | -
2-Oxoadipate:lipoamde 2-oxidoreductase(decarboxylating and acceptor-succinylating) | 2 H(+) + 2-oxoadipate(2-) + Enzyme N6-(lipoyl)lysine ⇌ CO(2) + [Dihydrolipoyllysine-residue succinyltransferase] S-glutaryldihydrolipoyllysine | intracellular | 1.2.4.2 | SPSINT_1126 | -
Glutaryl-CoA:dihydrolipoamide S-succinyltransferase | dihydrolipoylprotein + glutaryl-CoA(5-) ⇌ CoA + [Dihydrolipoyllysine-residue succinyltransferase] S-glutaryldihydrolipoyllysine | intracellular | 2.3.1.61 | SPSINT_1125 | -
Glutaryl-CoA:(acceptor) 2,3-oxidoreductase (decarboxylating) | CO(2) + crotonoyl-CoA(4-) + a reduced electron-transfer flavoprotein ⇌ Electron-transferring flavoprotein + glutaryl-CoA(5-) | intracellular | 1.3.8.6, 1.3.99.7 | SPSINT_2292 | -
L-lysine carboxy-lyase (cadaverine-forming) | H(+) + L-lysinium(1+) ⇌ CO(2) + cadaverine | intracellular | 4.1.1.18 | MetaCyc_GH0P_410_MONOMER or MetaCyc_GH0P_148_MONOMER | -
(S)-3-Hydroxybutanoyl-CoA hydro-lyase | H2O + crotonoyl-CoA(4-) ⇌ (S)-3-hydroxybutanoyl-CoA(4-) | intracellular | 4.2.1.-, 4.2.1.116, 4.2.1.17, 4.2.1.55 | MetaCyc_GH0P_2370_MONOMER | -
(S)-3-Hydroxybutanoyl-CoA:NAD+ oxidoreductase | H(+) + NADH(2-) + acetoacetyl-CoA(4-) ⇌ (S)-3-hydroxybutanoyl-CoA(4-) + NAD(+) | intracellular | 1.1.1.157, 1.1.1.211, 1.1.1.35 | SPSINT_2293 | -
4-Trimethylammoniobutanal:NAD+ 1-oxidoreductase | H2O + NAD(+) + 4-trimethylammoniobutanal ⇌ 2 H(+) + NADH(2-) + 4-(trimethylammonio)butanoate | intracellular | 1.2.1.3, 1.2.1.47 | SPSINT_1673 or SPSINT_1785 | -

Genes: SPSINT_2293, SPSINT_0260, SPSINT_1517, SPSINT_1126, SPSINT_2292, SPSINT_1673, SPSINT_1785, SPSINT_1125, MetaCyc_GH0P_2370_MONOMER, MetaCyc_GH0P_410_MONOMER, MetaCyc_GH0P_148_MONOMER

Subsystem: Lysine degradation